SRR9220742.asm1 (Gibbons-Lab/2021_microbiome_course_data): Thiamine metabolism
Organism: an organism or community that the file does not name
4 reactions and 3 genes.
The model file names no subsystems; reactions are grouped by the subsystem or pathway that their identifiers have in BiGG, VMH, KEGG or MetaCyc, so a group may be only a fragment of its pathway.

reaction | equation | compartment | EC | gene rule | PMID
4 amino 5 hydroxymethyl 2 methylpyrimidine synthetase | 5-amino-1-(5-phospho-D-ribosyl)imidazole + 2 H+ => 4-Amino-5-hydroxymethyl-2-methylpyrimidine + Glycolaldehyde + Phosphate | cytosol | - | k141_23_246 | -
Thiamin phosphatase | H2O + Thiamin monophosphate => Phosphate + Thiamin | cytosol | 3.1.3.2 | - | -
Thiamine diphosphokinase | ATP + Thiamin => AMP + H+ + Thiamine diphosphate | cytosol | 2.7.6.2 | k141_31_137 | -
Thiaminase | H2O + Thiamin => 4-Amino-5-hydroxymethyl-2-methylpyrimidine + 4-Methyl-5-(2-hydroxyethyl)-thiazole + H+ | cytosol | 3.5.99.2 | k141_31_31 | -

Genes: k141_23_246, k141_31_137, k141_31_31